Tyrosine metabolism in Halorhabdus utahensis (strain DSM 12940 / JCM 11049 / AX-2)
Subsystem of Path2Models BMID000000140902, a genome-scale metabolic model of Halorhabdus utahensis (strain DSM 12940 / JCM 11049 / AX-2). It holds 5 reactions and 5 genes.
The model assigns no subsystems; reactions are grouped by the KEGG pathway of their KEGG reaction, so a group may be only a fragment of its pathway. Arrows are two-way because the pipeline did not curate directions.

- H(+) + L-dopa zwitterion <=> CO(2) + dopamine in the intracellular. 3,4-Dihydroxy-L-phenylalanine carboxy-lyase (EC 4.1.1.25, 4.1.1.28), encoded by mfnA [Huta_2743].
- H(+) + L-tyrosine zwitterion <=> CO(2) + tyramine in the intracellular. L-tyrosine carboxy-lyase (tyramine-forming) (EC 4.1.1.25, 4.1.1.28), encoded by mfnA [Huta_2743] or MetaCyc_GH3V_2789_MONOMER.
- 2-oxoglutarate + L-tyrosine zwitterion <=> 3-(4-hydroxyphenyl)pyruvate + L-glutamate in the intracellular. L-tyrosine:2-oxoglutarate aminotransferase (EC 2.6.1.1, 2.6.1.5, 2.6.1.57, 2.6.1.9), encoded by HUTA_RS03475 [Huta_0710] or HUTA_RS12465 [Huta_2538] or hisC [Huta_0367].
- H(+) + H2O + dioxygen + L-tyrosine zwitterion <=> H(+) + NH4(+) + 3-(4-hydroxyphenyl)pyruvate + hydrogen peroxide in the intracellular. L-Tyrosine:oxygen oxidoreductase (deaminating) (EC 1.4.3.2), encoded by hisC [Huta_0367] or HUTA_RS03475 [Huta_0710] or HUTA_RS12465 [Huta_2538].
- pyruvate + L-tyrosine zwitterion <=> 3-(4-hydroxyphenyl)pyruvate + L-alanine zwitterion in the intracellular. L-tyrosine:pyruvate aminotransferase (EC 2.6.1.58), encoded by hisC [Huta_0367] or HUTA_RS03475 [Huta_0710] or HUTA_RS12465 [Huta_2538].

Genes: mfnA, HUTA_RS03475, HUTA_RS12465, hisC, MetaCyc_GH3V_2789_MONOMER